One subsystem of SRR9275276.asm1 (Gibbons-Lab/2021_microbiome_course_data), a genome-scale metabolic model of an organism or community that the file does not name: 18 reactions and 22 genes.
The model file names no subsystems; reactions are grouped by the subsystem or pathway that their identifiers have in BiGG, VMH, KEGG or MetaCyc, so a group may be only a fragment of its pathway.

1. Aminopropanol dehydrogenase reversible, EC 1.1.1.75, 2.3.1.37
   Aminoacetone + H+ + Nicotinamide adenine dinucleotide - reduced <=> 1-Aminopropan-2-ol + Nicotinamide adenine dinucleotide  (cytosol)
   Rhea 16517, 16518; KEGG R03759; MetaNetX MNXR95894

2. Aspartate kinase, EC 2.7.2.4
   L-Aspartate + ATP <=> 4-Phospho-L-aspartate + ADP  (cytosol)
   Genes: k141_40_18 or k141_5_28 or k141_63_35
   Rhea 23776, 23777; KEGG R00480; MetaNetX MNXR96085

3. Aspartate-semialdehyde dehydrogenase, EC 1.2.1.11
   L-Aspartate 4-semialdehyde + Nicotinamide adenine dinucleotide phosphate + Phosphate <=> 4-Phospho-L-aspartate + H+ + Nicotinamide adenine dinucleotide phosphate - reduced  (cytosol)
   Genes: k141_15_26
   Rhea 24284, 24285; KEGG R02291; MetaNetX MNXR96039

4. L-allo-threonine dehydrogenase, EC 1.1.1.381
   L-Allo-threonine + Nicotinamide adenine dinucleotide phosphate <=> L-2-Amino-3-oxobutanoate + H+ + Nicotinamide adenine dinucleotide phosphate - reduced  (cytosol)
   Genes: k141_30_67
   Rhea 30055, 30056; KEGG R10851; MetaNetX MNXR96121

5. Homoserine dehydrogenase (NADPH), EC 1.1.1.3
   L-Homoserine + Nicotinamide adenine dinucleotide phosphate <=> L-Aspartate 4-semialdehyde + H+ + Nicotinamide adenine dinucleotide phosphate - reduced  (cytosol)
   Genes: k141_40_18
   Rhea 15761, 15762; KEGG R01775; MetaNetX MNXR100734

6. Dihydrodipicolinate synthase
   L-Aspartate 4-semialdehyde + Pyruvate => 2,3-Dihydrodipicolinate + 2 H2O + H+  (cytosol)
   Genes: k141_78_33
   Rhea 14845, 14846; MetaNetX MNXR125801

7. Dihydrodipicolinate reductase (NADPH), EC 1.3.1.26
   2,3-Dihydrodipicolinate + H+ + Nicotinamide adenine dinucleotide phosphate - reduced => Nicotinamide adenine dinucleotide phosphate + 2,3,4,5-Tetrahydrodipicolinate  (cytosol)
   Genes: k141_37_111
   MetaNetX MNXR134418

8. Tetrahydrodipicolinate succinylase, EC 2.3.1.117
   H2O + Succinyl-CoA + 2,3,4,5-Tetrahydrodipicolinate => Coenzyme A + N-Succinyl-2-L-amino-6-oxoheptanedioate  (cytosol)
   Genes: k141_30_15
   Rhea 17325, 17326; KEGG R04365; MetaNetX MNXR104806

9. Succinyldiaminopimelate transaminase, EC 2.6.1.17
   2-Oxoglutarate + N-Succinyl-LL-2,6-diaminoheptanedioate <=> L-Glutamate + N-Succinyl-2-L-amino-6-oxoheptanedioate  (cytosol)
   Genes: k141_20_59 or k141_30_60 or k141_37_150 or k141_38_20 or k141_5_12
   Rhea 11960, 11961; KEGG R04475; MetaNetX MNXR104301

10. Homoserine kinase, EC 2.7.1.39
   ATP + L-Homoserine => ADP + H+ + O-Phospho-L-homoserine  (cytosol)
   Rhea 13985, 13986; KEGG R01771; MetaNetX MNXR100737

11. Threonine synthase, EC 4.2.3.1
   H2O + O-Phospho-L-homoserine => Phosphate + L-Threonine  (cytosol)
   Genes: k141_40_20
   Rhea 10840, 10841; KEGG R01466; MetaNetX MNXR104846

12. Threonine aldolase, EC 4.1.2.48, 4.1.2.5
   L-Threonine => Acetaldehyde + Glycine  (cytosol)
   Genes: k141_57_92 or k141_89_337 or k141_89_87
   Rhea 19625, 19626; KEGG R00751; MetaNetX MNXR104833

13. Phospho-L-threonine phosphatase (periplasmic), EC 3.1.3
   H2O + L-Threonine O-3-phosphate => Phosphate + L-Threonine  (periplasm)
   Genes: k141_38_33
   Rhea 30579, 30580; MetaNetX MNXR103332

14. Succinyl-diaminopimelate desuccinylase, EC 3.5.1.18
   H2O + N-Succinyl-LL-2,6-diaminoheptanedioate => LL-2,6-Diaminoheptanedioate + Succinate  (cytosol)
   Genes: k141_33_118
   Rhea 22608, 22609; KEGG R02734; MetaNetX MNXR104300

15. Diaminopimelate epimerase, EC 5.1.1.7
   LL-2,6-Diaminoheptanedioate <=> Meso-2,6-Diaminoheptanedioate  (cytosol)
   Genes: k141_78_132
   Rhea 15393, 15394; KEGG R02735; MetaNetX MNXR97143

16. Diaminopimelate decarboxylase, EC 4.1.1.20
   Meso-2,6-Diaminoheptanedioate + H+ => CO2 + L-Lysine  (cytosol)
   Genes: k141_63_34
   Rhea 15101, 15102; KEGG R00451; MetaNetX MNXR97141

17. Lysine decarboxylase, EC 4.1.1.18
   H+ + L-Lysine => 1,5-Diaminopentane + CO2  (cytosol)
   Genes: k141_87_100
   Rhea 22352, 22353; KEGG R00462; MetaNetX MNXR101256

18. L-allo-Threonine Aldolase
   L-Allo-threonine => Acetaldehyde + Glycine  (cytosol)
   Genes: k141_57_92 or k141_89_337

Genes: k141_15_26, k141_40_18, k141_5_28, k141_63_35, k141_30_67, k141_63_34, k141_78_132, k141_37_111, k141_78_33, k141_87_100, k141_38_33, k141_33_118, k141_20_59, k141_30_60, k141_37_150, k141_38_20, k141_5_12, k141_30_15, k141_57_92, k141_89_337, k141_89_87, k141_40_20

Subsystem: Threonine and Lysine Metabolism